One subsystem of Cola_base (Unsaif/metabolic_modelling_advancements), a genome-scale metabolic model of an organism or community that the file does not name: 16 reactions and 7 genes.
The model file names no subsystems; reactions are grouped by the subsystem or pathway that their identifiers have in BiGG, VMH, KEGG or MetaCyc, so a group may be only a fragment of its pathway.

1. 3,4DHBZt2
   3,4-Dihydroxybenzoate [extracellular space] <-> 3,4-Dihydroxybenzoate [periplasm]
   Genes: WP_015266606.1

2. 3-methylbutanoic acid transport via diffusion (extracellular to periplasm)
   3-Methylbutanoic acid [extracellular space] <-> 3-Methylbutanoic acid [periplasm]
   Genes: WP_015268331.1

3. 3OXOADPt LPAREN ex RPAREN
   3-Oxoadipate [extracellular space] <-> 3-Oxoadipate [periplasm]

4. Arsenate transporter (extracellular to periplasm)
   Arsenate [extracellular space] <-> Arsenate [periplasm]
   Genes: WP_015268331.1

5. Butanol transport via diffusion (extracellular to periplasm)
   Butanol [extracellular space] <-> Butanol [periplasm]
   Genes: WP_015268331.1

6. CHOLS LPAREN ex RPAREN
   Choline sulfate [extracellular space] <-> Choline sulfate [periplasm]
   Genes: WP_015264084.1

7. Guanine transport via diffusion (extracellular to periplasm)
   Guanine [extracellular space] <-> Guanine [periplasm]
   Genes: WP_015268331.1

8. 4-hydroxyphenylacetate transport via diffusion (extracellular to periplasm)
   4-Hydroxyphenylacetate [extracellular space] <-> 4-Hydroxyphenylacetate [periplasm]
   Genes: WP_015264958.1

9. Isobutyrate transport via diffusion (extracellular to periplasm)
   Isobutyrate [extracellular space] <-> Isobutyrate [periplasm]
   Genes: WP_015268331.1

10. KDO(2)-lipid IV A transport via vector (periplasm to extracellular)
   KDO(2)-lipid IV(A) [periplasm] -> KDO(2)-lipid IV(A) [extracellular space]

11. Oxalate:Formate antiporter (extracellular to periplasm)
   Oxalate [extracellular space] <-> Oxalate [periplasm]
   Genes: WP_015268331.1

12. Toluene  outer membrane porin transport
   Toluene [extracellular space] <-> Toluene [periplasm]
   Genes: WP_015268331.1

13. Novobiocin transport via diffusion (extracellular to periplasm)
   Novobiocin [extracellular space] <-> Novobiocin [periplasm]
   Genes: none (spontaneous)

14. Novobiocin transport via TolC system
   H+ [periplasm] + Novobiocin [periplasm] -> H+ [cytosol] + Novobiocin [extracellular space]
   Genes: WP_015267494.1 and WP_015267495.1 and WP_015268133.1

15. Rifampin transport via diffusion (extracellular to periplasm)
   Rifampin [extracellular space] <-> Rifampin [periplasm]
   Genes: none (spontaneous)

16. Rifampin transport via TolC system
   H+ [periplasm] + Rifampin [periplasm] -> H+ [cytosol] + Rifampin [extracellular space]
   Genes: WP_015267494.1 and WP_015267495.1 and WP_015268133.1

Subsystem: Transport, Outer Membrane